Porphyrin and chlorophyll metabolism in Pseudomonas aeruginosa UCBPP-PA14
Subsystem of iPAU1129 (draeger-lab/SBMLsqueezer), a genome-scale metabolic model of Pseudomonas aeruginosa UCBPP-PA14. It holds 28 reactions and 34 genes.

reaction | equation | compartment | EC | gene rule | PMID
rxn03492: precorrin-6A reductase | NADP + Precorrin 6B <-> H+ + NADPH + Precorrin 6A | cytoplasm | 1.3.1.54 | PA14_26460 | -
rxn06591: glutamyl-tRNA reductase | H+ + NADPH + L-Glutamyl-tRNA-Glu <-> NADP + L-Glutamate1-semialdehyde + tRNA-Glu | cytoplasm | 1.2.1.70 | PA14_61710 | -
rxn01629: glutamate-1-semialdehyde aminotransferase | 5-Aminolevulinate <-> L-Glutamate1-semialdehyde | cytoplasm | 5.4.3.8 | (PA14_11030 or PA14_72870) or PA14_12390 | -
rxn10090: Cobinamide adenyltransferase | H2O + ATP + Cobinamide <-> Phosphate + PPi + Adenosyl cobinamide | cytoplasm | 2.5.1.17 | PA14_47790 | -
rxn03541: adenosylcobinamide-phosphate synthase | 1-Aminopropan-2-ol + Adenosylcobyric acid <-> H2O + Adenosyl cobinamide | cytoplasm | 3.5.1.90 | PA14_47720 or PA14_47730 | -
rxn03540: adenosylcobyric acid synthase (glutamine-hydrolysing) | 4 H2O + 4 ATP + 4 L-Glutamine + Adenosyl cobyrinate diamide <-> 4 H+ + 4 Phosphate + 4 ADP + 4 L-Glutamate + Adenosylcobyric acid | cytoplasm | 6.3.5.10 | PA14_47690 | -
rxn11544: Hydrogenobyrinate a,c diamide synthase | H2O + 2 ATP + 2 L-Glutamine + Hydrogenobyrinate <-> Hydrogenobyrinate diamide + 2 ADP + 2 L-Glutamate + PPi | cytoplasm | - | PA14_47760 | -
rxn13839: hydrogenobyrinic acid a,c-diamide cobaltochelatase | NADH + H2O + ATP + Co2+ + Hydrogenobyrinate diamide <-> NAD + H+ + Phosphate + ADP + Cob(II)yrinate diamide | cytoplasm | 6.6.1.2 | PA14_39640 or PA14_25970 | -
rxn13861: nicotinate-nucleotide-dimethylbenzimidazole phosphoribosyltransferase | Nicotinate ribonucleotide + Dimethylbenzimidazole -> H+ + NAC + alpha-Ribazole 5'-phosphate | cytoplasm | 2.4.2.21 | PA14_47670 | -
rxn03491: precorrin-6Y C5,15-methyltransferase (decarboxylating) | 2 S-Adenosyl-L-methionine + Precorrin 6B <-> 2 H+ + CO2 + 2 S-Adenosyl-homocysteine + Precorrin 8 | cytoplasm | 2.1.1.132 | PA14_26480 | -
rxn02287: uroporphyrinogen methyltransferase | 2 S-Adenosyl-L-methionine + UroporphyrinogenIII <-> 2 H+ + 2 S-Adenosyl-homocysteine + Precorrin 2 | cytoplasm | 2.1.1.107 | PA14_06660 or PA14_41563 or PA14_69430 or PA14_30340 | -
rxn03513: precorrin-3B C17-methyltransferase | Precorrin 3B + S-Adenosyl-L-methionine <-> 2 H+ + S-Adenosyl-homocysteine + Precorrin 4 | cytoplasm | 2.1.1.131 | PA14_26530 | -
rxn02775: precorrin-2 C20-methyltransferase | H+ + S-Adenosyl-L-methionine + Precorrin 2 <-> Precorrin 3A + S-Adenosyl-homocysteine | cytoplasm | 2.1.1.130 | PA14_26510 | -
rxn03514: precorrin-4 C11-methyltransferase | S-Adenosyl-L-methionine + Precorrin 4 <-> H+ + S-Adenosyl-homocysteine + Precorrin 5 | cytoplasm | 2.1.1.133 | PA14_25920 | -
rxn03532: precorrin-3B synthase | NADH + H+ + O2 + Precorrin 3A <-> NAD + H2O + Precorrin 3B | cytoplasm | 1.14.13.83 | PA14_40770 or PA14_26485 or PA14_10550 | -
rxn02774: sirohydrochlorin dehydrogenase (NAD) | NAD + Precorrin 2 <-> NADH + H+ + Sirohydrochlorin | cytoplasm | 1.3.1.76, 2.1.1.107 | PA14_30340 | -
rxn12221: sirohydrochlorin ferrochetalase | Sirohydrochlorin + Fe2+ <-> 2 H+ + Siroheme | cytoplasm | 4.99.1.4 | PA14_30340 | -
rxn03512: precorrin-8X methylmutase | H+ + Precorrin 8 <-> Hydrogenobyrinate | cytoplasm | 5.4.1.2 | PA14_26500 | -
rxn00029: porphobilinogen synthase | 2 5-Aminolevulinate -> H+ + 2 H2O + Porphobilinogen | cytoplasm | 4.2.1.24 | PA14_69240 | -
rxn00060: hydroxymethylbilane synthase | H2O + 4 Porphobilinogen -> 4 NH3 + Hydroxymethylbilane | cytoplasm | 2.5.1.61, 4.3.1.8 | PA14_69450 | -
rxn02264: uroporphyrinogen-III synthase | Hydroxymethylbilane <-> H2O + UroporphyrinogenIII | cytoplasm | 4.2.1.75 | PA14_69440 | -
rxn02288: uroporphyrinogen decarboxylase (uroporphyrinogen III) | 4 H+ + UroporphyrinogenIII <-> 4 CO2 + CoproporphyrinogenIII | cytoplasm | 4.1.1.37 | PA14_66550 | -
rxn13682: Oxygen Independent coproporphyrinogen-III oxidase | 2 NADPH + 2 S-Adenosyl-L-methionine + CoproporphyrinogenIII + 2 ferrodoxin (oxidized form 4:2) -> 2 H+ + 2 NADP + 2 CO2 + 2 L-Methionine + ProtoporphyrinogenIX + 2 5'-Deoxyadenosine + 2 ferrodoxin (reduced form 4:2) | cytoplasm | 1.3.99.22 | PA14_44470 | -
rxn09179: protoporphyrinogen oxidase (aerobic) | 1.5 O2 + ProtoporphyrinogenIX -> 3 H2O + Protoporphyrin | cytoplasm | 1.3.3.4 | PA14_61680 | -
rxn12218: Heme B synthesis reaction | Fe2+ + Protoporphyrin <-> 2 H+ + Heme | cytoplasm | 4.99.1.1 | PA14_61580 | -
rxn08707: Heme O synthase | H2O + Heme + Farnesyldiphosphate <-> PPi + hemeO | cytoplasm | 2.5.1.- | PA14_47150 | -
rxn13893: protoporphyrinogen oxidase anaerobic | ProtoporphyrinogenIX -> 6 H+ + Protoporphyrin | cytoplasm | 1.3.3.4 | - | -
rxn02303: coproporphyrinogen oxidase | 2 H+ + O2 + CoproporphyrinogenIII -> 2 H2O + 2 CO2 + ProtoporphyrinogenIX | cytoplasm | 1.3.3.3 | PA14_00280 | -

Genes: PA14_40770, PA14_26485, PA14_10550, PA14_39640, PA14_25970, PA14_44470, PA14_30340, PA14_26460, PA14_61710, PA14_11030, PA14_72870, PA14_12390, PA14_06660, PA14_41563, PA14_69430, PA14_47720, PA14_47730, PA14_00280, PA14_47790, PA14_47760, PA14_47690, PA14_47670, PA14_47150, PA14_26530, PA14_26510, PA14_26500, PA14_26480, PA14_25920, PA14_61580, PA14_61680, PA14_66550, PA14_69240, PA14_69440, PA14_69450